SRR9205905.asm1 (Gibbons-Lab/2021_microbiome_course_data): Glutamate metabolism
Organism: an organism or community that the file does not name
9 reactions and 13 genes.
The model file names no subsystems; reactions are grouped by the subsystem or pathway that their identifiers have in BiGG, VMH, KEGG or MetaCyc, so a group may be only a fragment of its pathway.

reaction | equation | compartment | EC | gene rule | PMID
Glutaminase | L-Glutamine + H2O → L-Glutamate + Ammonium | periplasm | 1.4.1.13, 1.4.7.1, 3.5.1.2, 3.5.1.38, 4.3.3.6, 6.3.4.2, 6.3.5.2, 6.3.5.4, 6.3.5.5 | k141_18_247 or k141_25_83 | -
UDP N acetylglucosamine diphosphorylase | N-Acetyl-D-glucosamine 1-phosphate + H+ + UTP ⇌ Diphosphate + UDP-N-acetyl-D-galactosamine | cytosol | 2.7.7.23 | - | -
Glutamine synthetase | ATP + L-Glutamate + Ammonium → ADP + L-Glutamine + H+ + Phosphate | cytosol | 6.3.1.2 | k141_63_87 | -
Glutaminase | L-Glutamine + H2O → L-Glutamate + Ammonium | cytosol | 1.4.1.13, 1.4.7.1, 3.5.1.2, 3.5.1.38, 4.3.3.6, 6.3.4.2, 6.3.5.2, 6.3.5.4, 6.3.5.5 | k141_14_135 or k141_14_98 or k141_18_221 or k141_18_222 or k141_21_93 or k141_25_83 or k141_63_95 | -
Glutamate Decarboxylase | L-Glutamate + H+ → 4-Aminobutanoate + CO2 | cytosol | 4.1.1.15 | k141_21_92 or k141_55_4 | -
Glutamate dehydrogenase  NAD | L-Glutamate + H2O + NAD+ ⇌ 2-Oxoglutarate + H+ + NADH + Ammonium | cytosol | 1.4.1.2, 1.4.1.3, 1.4.1.4 | k141_56_159 | -
Glutamate dehydrogenase (NADP) | L-Glutamate + H2O + NADP+ ⇌ 2-Oxoglutarate + H+ + NADPH + Ammonium | cytosol | 1.4.1.13, 1.4.1.3, 1.4.1.4 | k141_14_98 or k141_56_159 | -
Glutamate synthase  NADH2 | 2-Oxoglutarate + L-Glutamine + H+ + NADH → 2 L-Glutamate + NAD+ | cytosol | 1.4.1.14 | k141_14_98 or k141_48_38 | -
Glutamate synthase (NADPH) | 2-Oxoglutarate + L-Glutamine + H+ + NADPH → 2 L-Glutamate + NADP+ | cytosol | 1.4.1.13 | k141_14_98 or k141_48_38 | -

Genes: k141_63_87, k141_21_92, k141_55_4, k141_56_159, k141_14_98, k141_14_135, k141_18_221, k141_18_222, k141_21_93, k141_25_83, k141_63_95, k141_18_247, k141_48_38